One subsystem of Mycobacterium_SEED_model (GalanVE/MeIA_2025_Bioinformatica), a genome-scale metabolic model of an organism or community that the file does not name: 3 reactions and 24 genes.
The model file names no subsystems; reactions are grouped by the subsystem or pathway that their identifiers have in BiGG, VMH, KEGG or MetaCyc, so a group may be only a fragment of its pathway.

1. 2,4-dichlorophenol,NADPH:oxygen oxidoreductase(6-hydroxylating), EC 1.14.13.20
   NADPH + O2 + H+ + 2,4-Dichlorophenol ⇌ H2O + NADP + 3,5-Dichlorocatechol  (cytosol_0)
   Genes: fig|6666666.1447716.peg.2110 or fig|6666666.1447716.peg.2111 or fig|6666666.1447716.peg.2649 or fig|6666666.1447716.peg.145 or fig|6666666.1447716.peg.4121 or fig|6666666.1447716.peg.1048 or fig|6666666.1447716.peg.4547 or fig|6666666.1447716.peg.2113 or fig|6666666.1447716.peg.3986 or fig|6666666.1447716.peg.3154 or fig|6666666.1447716.peg.532 or fig|6666666.1447716.peg.4092 or fig|6666666.1447716.peg.147 or fig|6666666.1447716.peg.4108 or fig|6666666.1447716.peg.1546 or fig|6666666.1447716.peg.4119 or fig|6666666.1447716.peg.76 or fig|6666666.1447716.peg.523 or fig|6666666.1447716.peg.4111 or fig|6666666.1447716.peg.102 or fig|6666666.1447716.peg.2109 or fig|6666666.1447716.peg.2518 or fig|6666666.1447716.peg.4085

2. 4 chlorophenol NADPH oxygen oxidoreductase 6 hydroxylating, EC 1.14.13.-, 1.14.13.20, 1.14.13.7
   NADPH + O2 + H+ + p-Chlorophenol ⇌ H2O + NADP + 4-Chlorocatechol  (cytosol_0)
   Genes: fig|6666666.1447716.peg.102 or fig|6666666.1447716.peg.4111 or fig|6666666.1447716.peg.523 or fig|6666666.1447716.peg.2518 or fig|6666666.1447716.peg.2109 or fig|6666666.1447716.peg.4085 or fig|6666666.1447716.peg.147 or fig|6666666.1447716.peg.4108 or fig|6666666.1447716.peg.1546 or fig|6666666.1447716.peg.76 or fig|6666666.1447716.peg.4119 or fig|6666666.1447716.peg.4121 or fig|6666666.1447716.peg.1048 or fig|6666666.1447716.peg.2113 or fig|6666666.1447716.peg.4547 or fig|6666666.1447716.peg.3986 or fig|6666666.1447716.peg.3154 or fig|6666666.1447716.peg.532 or fig|6666666.1447716.peg.4092 or fig|6666666.1447716.peg.2111 or fig|6666666.1447716.peg.2110 or fig|6666666.1447716.peg.145 or fig|6666666.1447716.peg.2649

3. 3-chlorocatechol:oxygen 1,2-oxidoreductase (decyclizing), EC 1.13.11.39
   O2 + 3-Chlorocatechol ⇌ H+ + 3-Chloro-2-hydroxymuconic semialdehyde  (cytosol_0)
   Genes: fig|6666666.1447716.peg.4434

Genes: fig|6666666.1447716.peg.2110, fig|6666666.1447716.peg.2111, fig|6666666.1447716.peg.2649, fig|6666666.1447716.peg.145, fig|6666666.1447716.peg.4121, fig|6666666.1447716.peg.1048, fig|6666666.1447716.peg.4547, fig|6666666.1447716.peg.2113, fig|6666666.1447716.peg.3986, fig|6666666.1447716.peg.3154, fig|6666666.1447716.peg.532, fig|6666666.1447716.peg.4092, fig|6666666.1447716.peg.147, fig|6666666.1447716.peg.4108, fig|6666666.1447716.peg.1546, fig|6666666.1447716.peg.4119, fig|6666666.1447716.peg.76, fig|6666666.1447716.peg.523, fig|6666666.1447716.peg.4111, fig|6666666.1447716.peg.102, fig|6666666.1447716.peg.2109, fig|6666666.1447716.peg.2518, fig|6666666.1447716.peg.4085, fig|6666666.1447716.peg.4434

Subsystem: Chlorocyclohexane and chlorobenzene degradation